Reactions with no subsystem in an organism or community that the file does not name (part 2 of 6)
Subsystem of iMK_draft06 (jdtibochab/sensitivityAnalysis), a genome-scale metabolic model of an organism or community that the file does not name. It holds 583 reactions and 54 genes.

108. CDP-diacylglycerol synthase(18:2(9Z,12Z)/20:5(5Z,8Z,11Z,14Z,17Z)) (CDPDAGS_LNA_EPA_c_EXP_2)
   1-9,12-octadecadienoyl-2-5,8,11,14,17-eicosapentaenoyl-sn-glycerol-3-phosphate + CTP C9H12N3O14P3 + H+ → CDP-1,2-diacyl-sn-glycerol(18:2(9Z,12Z)/20:5(5Z,8Z,11Z,14Z,17Z)) + Diphosphate  (cytosol)
   Genes: CylT000196-RA
   Note: Reaction included by getModelFromHomology

109. Phospholipase D (18:2(9Z,12Z)/22:6(4Z,7Z,10Z,13Z,16Z,19Z)) (phosphatidylcholine) (PLDPC_LNA_DHA_c_EXP_2)
   H2O + Phosphatidylcholine(18:2(9Z,12Z)/22:6(4Z,7Z,10Z,13Z,16Z,19Z)) → 1-9,12-octadecadienoyl-2-4,7,10,13,16,19-docosahexaenoyl-sn-glycerol-3-phosphate + Choline C5H14NO + H+  (cytosol)
   Genes: CylT014111-RA
   Note: Reaction included by getModelFromHomology

110. Phospholipase D (20:5(5Z,8Z,11Z,14Z,17Z)/18:2(9Z,12Z)) (phosphatidylcholine) (PLDPC_EPA_LNA_c_EXP_2)
   H2O + Phosphatidylcholine(20:5(5Z,8Z,11Z,14Z,17Z)/18:2(9Z,12Z)) → 1-5,8,11,14,17-eicosapentaenoyl-2-9,12-octadecadienoyl-sn-glycerol-3-phosphate + Choline C5H14NO + H+  (cytosol)
   Genes: CylT014111-RA
   Note: Reaction included by getModelFromHomology

111. CDP-diacylglycerol synthase(20:5(5Z,8Z,11Z,14Z,17Z)/18:2(9Z,12Z)) (CDPDAGS_EPA_LNA_c_EXP_2)
   1-5,8,11,14,17-eicosapentaenoyl-2-9,12-octadecadienoyl-sn-glycerol-3-phosphate + CTP C9H12N3O14P3 + H+ → CDP-1,2-diacyl-sn-glycerol(20:5(5Z,8Z,11Z,14Z,17Z)/18:2(9Z,12Z)) + Diphosphate  (cytosol)
   Genes: CylT000196-RA
   Note: Reaction included by getModelFromHomology

112. Phospholipase A2 (20:5(5Z,8Z,11Z,14Z,17Z)/18:2(9Z,12Z)) (PA) (PLA2PA_EPA_LNA_c_EXP_2)
   1-5,8,11,14,17-eicosapentaenoyl-2-9,12-octadecadienoyl-sn-glycerol-3-phosphate + H2O → 1-(5Z,8Z,11Z,14Z,17Z)-Eicosapentaenoyl-sn-glycerol-3-phosphate + H+ + Linoleic acid (all cis C18:2) n-6  (cytosol)
   Genes: CylT002869-RA or CylT023476-RA or CylT025857-RA
   Note: Reaction included by getModelFromHomology

113. Phospholipase D (22:6(4Z,7Z,10Z,13Z,16Z,19Z)/18:2(9Z,12Z)) (phosphatidylcholine) (PLDPC_DHA_LNA_c_EXP_2)
   H2O + Phosphatidylcholine(22:6(4Z,7Z,10Z,13Z,16Z,19Z)/18:2(9Z,12Z)) → 1-4,7,10,13,16,19-docosahexaenoyl-2-9,12-octadecadienoyl-sn-glycerol-3-phosphate + Choline C5H14NO + H+  (cytosol)
   Genes: CylT014111-RA
   Note: Reaction included by getModelFromHomology

114. Phospholipase D (14:0/18:3(6Z,9Z,12Z)) (phosphatidylcholine) (PLDPC_MYRS_GLNA_c_EXP_2)
   H2O + Phosphatidylcholine(14:0/18:3(6Z,9Z,12Z)) → 1-tetradecanoyl-2-6,9,12-octadecatrienoyl-sn-glycerol-3-phosphate + Choline C5H14NO + H+  (cytosol)
   Genes: CylT014111-RA
   Note: Reaction included by getModelFromHomology

115. Phospholipase D (16:0/18:3(6Z,9Z,12Z)) (phosphatidylcholine) (PLDPC_PALM_GLNA_c_EXP_2)
   H2O + Phosphatidylcholine(16:0/18:3(6Z,9Z,12Z)) → 1-hexadecanoyl-2-6,9,12-octadecatrienoyl-sn-glycerol-3-phosphate + Choline C5H14NO + H+  (cytosol)
   Genes: CylT014111-RA
   Note: Reaction included by getModelFromHomology

116. Phospholipase D (16:1(9Z)/18:3(6Z,9Z,12Z)) (phosphatidylcholine) (PLDPC_HDE_GLNA_c_EXP_2)
   H2O + Phosphatidylcholine(16:1(9Z)/18:3(6Z,9Z,12Z)) → 1-9-hexadecenoyl-2-6,9,12-octadecatrienoyl-sn-glycerol-3-phosphate + Choline C5H14NO + H+  (cytosol)
   Genes: CylT014111-RA
   Note: Reaction included by getModelFromHomology

117. Phospholipase D (18:0/18:3(6Z,9Z,12Z)) (phosphatidylcholine) (PLDPC_STC_GLNA_c_EXP_2)
   H2O + Phosphatidylcholine(18:0/18:3(6Z,9Z,12Z)) → 1-octadecanoyl-2-6,9,12-octadecatrienoyl-sn-glycerol-3-phosphate + Choline C5H14NO + H+  (cytosol)
   Genes: CylT014111-RA
   Note: Reaction included by getModelFromHomology

118. Phospholipase D (18:2(9Z,12Z)/18:3(6Z,9Z,12Z)) (phosphatidylcholine) (PLDPC_LNA_GLNA_c_EXP_2)
   H2O + Phosphatidylcholine(18:2(9Z,12Z)/18:3(6Z,9Z,12Z)) → 1-9,12-octadecadienoyl-2-6,9,12-octadecatrienoyl-sn-glycerol-3-phosphate + Choline C5H14NO + H+  (cytosol)
   Genes: CylT014111-RA
   Note: Reaction included by getModelFromHomology

119. Phospholipase D (18:1(9Z)/18:3(6Z,9Z,12Z)) (phosphatidylcholine) (PLDPC_OLE_GLNA_c_EXP_2)
   H2O + Phosphatidylcholine(18:1(9Z)/18:3(6Z,9Z,12Z)) → 1-9-octadecenoyl-2-6,9,12-octadecatrienoyl-sn-glycerol-3-phosphate + Choline C5H14NO + H+  (cytosol)
   Genes: CylT014111-RA
   Note: Reaction included by getModelFromHomology

120. Phospholipase D (20:5(5Z,8Z,11Z,14Z,17Z)/18:3(6Z,9Z,12Z)) (phosphatidylcholine) (PLDPC_EPA_GLNA_c_EXP_2)
   H2O + Phosphatidylcholine(20:5(5Z,8Z,11Z,14Z,17Z)/18:3(6Z,9Z,12Z)) → 1-5,8,11,14,17-eicosapentaenoyl-2-6,9,12-octadecatrienoyl-sn-glycerol-3-phosphate + Choline C5H14NO + H+  (cytosol)
   Genes: CylT014111-RA
   Note: Reaction included by getModelFromHomology

121. Phospholipase A2 (20:5(5Z,8Z,11Z,14Z,17Z)/18:3(6Z,9Z,12Z)) (PA) (PLA2PA_EPA_GLNA_c_EXP_2)
   1-5,8,11,14,17-eicosapentaenoyl-2-6,9,12-octadecatrienoyl-sn-glycerol-3-phosphate + H2O → 1-(5Z,8Z,11Z,14Z,17Z)-Eicosapentaenoyl-sn-glycerol-3-phosphate + Gamma-linolenic acid + H+  (cytosol)
   Genes: CylT002869-RA or CylT023476-RA or CylT025857-RA
   Note: Reaction included by getModelFromHomology

122. Phospholipase D (22:6(4Z,7Z,10Z,13Z,16Z,19Z)/18:3(6Z,9Z,12Z)) (phosphatidylcholine) (PLDPC_DHA_GLNA_c_EXP_2)
   H2O + Phosphatidylcholine(22:6(4Z,7Z,10Z,13Z,16Z,19Z)/18:3(6Z,9Z,12Z)) → 1-4,7,10,13,16,19-docosahexaenoyl-2-6,9,12-octadecatrienoyl-sn-glycerol-3-phosphate + Choline C5H14NO + H+  (cytosol)
   Genes: CylT014111-RA
   Note: Reaction included by getModelFromHomology

123. Phospholipase D (14:0/18:3(9Z,12Z,15Z)) (phosphatidylcholine) (PLDPC_MYRS_ALNA_c_EXP_2)
   H2O + Phosphatidylcholine(14:0/18:3(9Z,12Z,15Z)) → 1-tetradecanoyl-2-9,12,15-octadecatrienoyl-sn-glycerol-3-phosphate + Choline C5H14NO + H+  (cytosol)
   Genes: CylT014111-RA
   Note: Reaction included by getModelFromHomology

124. Phospholipase D (16:0/18:3(9Z,12Z,15Z)) (phosphatidylcholine) (PLDPC_PALM_ALNA_c_EXP_2)
   H2O + Phosphatidylcholine(16:0/18:3(9Z,12Z,15Z)) → 1-hexadecanoyl-2-9,12,15-octadecatrienoyl-sn-glycerol-3-phosphate + Choline C5H14NO + H+  (cytosol)
   Genes: CylT014111-RA
   Note: Reaction included by getModelFromHomology

125. Phospholipase D (16:1(9Z)/18:3(9Z,12Z,15Z)) (phosphatidylcholine) (PLDPC_HDE_ALNA_c_EXP_2)
   H2O + Phosphatidylcholine(16:1(9Z)/18:3(9Z,12Z,15Z)) → 1-9-hexadecenoyl-2-9,12,15-octadecatrienoyl-sn-glycerol-3-phosphate + Choline C5H14NO + H+  (cytosol)
   Genes: CylT014111-RA
   Note: Reaction included by getModelFromHomology

126. Phospholipase D (18:0/18:3(9Z,12Z,15Z)) (phosphatidylcholine) (PLDPC_STC_ALNA_c_EXP_2)
   H2O + Phosphatidylcholine(18:0/18:3(9Z,12Z,15Z)) → 1-octadecanoyl-2-9,12,15-octadecatrienoyl-sn-glycerol-3-phosphate + Choline C5H14NO + H+  (cytosol)
   Genes: CylT014111-RA
   Note: Reaction included by getModelFromHomology

127. Phospholipase D (18:2(9Z,12Z)/18:3(9Z,12Z,15Z)) (phosphatidylcholine) (PLDPC_LNA_ALNA_c_EXP_2)
   H2O + Phosphatidylcholine(18:2(9Z,12Z)/18:3(9Z,12Z,15Z)) → 1-9,12-octadecadienoyl-2-9,12,15-octadecatrienoyl-sn-glycerol-3-phosphate + Choline C5H14NO + H+  (cytosol)
   Genes: CylT014111-RA
   Note: Reaction included by getModelFromHomology

128. Phospholipase D (18:1(9Z)/18:3(9Z,12Z,15Z)) (phosphatidylcholine) (PLDPC_OLE_ALNA_c_EXP_2)
   H2O + Phosphatidylcholine(18:1(9Z)/18:3(9Z,12Z,15Z)) → 1-9-octadecenoyl-2-9,12,15-octadecatrienoyl-sn-glycerol-3-phosphate + Choline C5H14NO + H+  (cytosol)
   Genes: CylT014111-RA
   Note: Reaction included by getModelFromHomology

129. Phospholipase D (20:5(5Z,8Z,11Z,14Z,17Z)/18:3(9Z,12Z,15Z)) (phosphatidylcholine) (PLDPC_EPA_ALNA_c_EXP_2)
   H2O + Phosphatidylcholine(20:5(5Z,8Z,11Z,14Z,17Z)/18:3(9Z,12Z,15Z)) → 1-5,8,11,14,17-eicosapentaenoyl-2-9,12,15-octadecatrienoyl-sn-glycerol-3-phosphate + Choline C5H14NO + H+  (cytosol)
   Genes: CylT014111-RA
   Note: Reaction included by getModelFromHomology

130. Phospholipase A2 (20:5(5Z,8Z,11Z,14Z,17Z)/18:3(9Z,12Z,15Z)) (PA) (PLA2PA_EPA_ALNA_c_EXP_2)
   1-5,8,11,14,17-eicosapentaenoyl-2-9,12,15-octadecatrienoyl-sn-glycerol-3-phosphate + H2O → 1-(5Z,8Z,11Z,14Z,17Z)-Eicosapentaenoyl-sn-glycerol-3-phosphate + Alpha-Linolenic acid, C18:3, n-3 + H+  (cytosol)
   Genes: CylT002869-RA or CylT023476-RA or CylT025857-RA
   Note: Reaction included by getModelFromHomology

131. Phospholipase D (22:6(4Z,7Z,10Z,13Z,16Z,19Z)/18:3(9Z,12Z,15Z)) (phosphatidylcholine) (PLDPC_DHA_ALNA_c_EXP_2)
   H2O + Phosphatidylcholine(22:6(4Z,7Z,10Z,13Z,16Z,19Z)/18:3(9Z,12Z,15Z)) → 1-4,7,10,13,16,19-docosahexaenoyl-2-9,12,15-octadecatrienoyl-sn-glycerol-3-phosphate + Choline C5H14NO + H+  (cytosol)
   Genes: CylT014111-RA
   Note: Reaction included by getModelFromHomology

132. Phospholipase D (14:0/20:4(5Z,8Z,11Z,14Z)) (phosphatidylcholine) (PLDPC_MYRS_ARA_c_EXP_2)
   H2O + Phosphatidylcholine(14:0/20:4(5Z,8Z,11Z,14Z)) → 1-tetradecanoyl-2-5,8,11,14-eicosatetraenoyl-sn-glycerol-3-phosphate + Choline C5H14NO + H+  (cytosol)
   Genes: CylT014111-RA
   Note: Reaction included by getModelFromHomology

133. Phospholipase D (16:0/20:4(5Z,8Z,11Z,14Z)) (phosphatidylcholine) (PLDPC_PALM_ARA_c_EXP_2)
   H2O + Phosphatidylcholine(16:0/20:4(5Z,8Z,11Z,14Z)) → 1-hexadecanoyl-2-5,8,11,14-eicosatetraenoyl-sn-glycerol-3-phosphate + Choline C5H14NO + H+  (cytosol)
   Genes: CylT014111-RA
   Note: Reaction included by getModelFromHomology

134. Phospholipase D (16:1(9Z)/20:4(5Z,8Z,11Z,14Z)) (phosphatidylcholine) (PLDPC_HDE_ARA_c_EXP_2)
   H2O + Phosphatidylcholine(16:1(9Z)/20:4(5Z,8Z,11Z,14Z)) → 1-9-hexadecenoyl-2-5,8,11,14-eicosatetraenoyl-sn-glycerol-3-phosphate + Choline C5H14NO + H+  (cytosol)
   Genes: CylT014111-RA
   Note: Reaction included by getModelFromHomology

135. Phospholipase D (18:0/20:4(5Z,8Z,11Z,14Z)) (phosphatidylcholine) (PLDPC_STC_ARA_c_EXP_2)
   H2O + Phosphatidylcholine(18:0/20:4(5Z,8Z,11Z,14Z)) → 1-octadecanoyl-2-5,8,11,14-eicosatetraenoyl-sn-glycerol-3-phosphate + Choline C5H14NO + H+  (cytosol)
   Genes: CylT014111-RA
   Note: Reaction included by getModelFromHomology

136. Phospholipase D (18:2(9Z,12Z)/20:4(5Z,8Z,11Z,14Z)) (phosphatidylcholine) (PLDPC_LNA_ARA_c_EXP_2)
   H2O + Phosphatidylcholine(18:2(9Z,12Z)/20:4(5Z,8Z,11Z,14Z)) → 1-9,12-octadecadienoyl-2-5,8,11,14-eicosatetraenoyl-sn-glycerol-3-phosphate + Choline C5H14NO + H+  (cytosol)
   Genes: CylT014111-RA
   Note: Reaction included by getModelFromHomology

137. Phospholipase D (18:1(9Z)/20:4(5Z,8Z,11Z,14Z)) (phosphatidylcholine) (PLDPC_OLE_ARA_c_EXP_2)
   H2O + Phosphatidylcholine(18:1(9Z)/20:4(5Z,8Z,11Z,14Z)) → 1-9-octadecenoyl-2-5,8,11,14-eicosatetraenoyl-sn-glycerol-3-phosphate + Choline C5H14NO + H+  (cytosol)
   Genes: CylT014111-RA
   Note: Reaction included by getModelFromHomology

138. Phospholipase D (20:5(5Z,8Z,11Z,14Z,17Z)/20:4(5Z,8Z,11Z,14Z)) (phosphatidylcholine) (PLDPC_EPA_ARA_c_EXP_2)
   H2O + Phosphatidylcholine(20:5(5Z,8Z,11Z,14Z,17Z)/20:4(5Z,8Z,11Z,14Z)) → 1-5,8,11,14,17-eicosapentaenoyl-2-5,8,11,14-eicosatetraenoyl-sn-glycerol-3-phosphate + Choline C5H14NO + H+  (cytosol)
   Genes: CylT014111-RA
   Note: Reaction included by getModelFromHomology

139. Phospholipase A2 (20:5(5Z,8Z,11Z,14Z,17Z)/20:4(5Z,8Z,11Z,14Z)) (PA) (PLA2PA_EPA_ARA_c_EXP_2)
   1-5,8,11,14,17-eicosapentaenoyl-2-5,8,11,14-eicosatetraenoyl-sn-glycerol-3-phosphate + H2O → 1-(5Z,8Z,11Z,14Z,17Z)-Eicosapentaenoyl-sn-glycerol-3-phosphate + Arachidonic acid + H+  (cytosol)
   Genes: CylT002869-RA or CylT023476-RA or CylT025857-RA
   Note: Reaction included by getModelFromHomology

140. Phospholipase D (22:6(4Z,7Z,10Z,13Z,16Z,19Z)/20:4(5Z,8Z,11Z,14Z)) (phosphatidylcholine) (PLDPC_DHA_ARA_c_EXP_2)
   H2O + Phosphatidylcholine(22:6(4Z,7Z,10Z,13Z,16Z,19Z)/20:4(5Z,8Z,11Z,14Z)) → 1-4,7,10,13,16,19-docosahexaenoyl-2-5,8,11,14-eicosatetraenoyl-sn-glycerol-3-phosphate + Choline C5H14NO + H+  (cytosol)
   Genes: CylT014111-RA
   Note: Reaction included by getModelFromHomology

141. Phospholipase D (14:0/14:0) (phosphatidylethanolamine) (PLDPE_MYRS_MYRS_c_EXP_2)
   H2O + Phosphatidylethanolamine (ditetradecanoyl, n-C14:0) → 1,2-ditetradecanoyl-sn-glycerol 3-phosphate + Ethanolamine + H+  (cytosol)
   Genes: CylT014111-RA
   Note: Reaction included by getModelFromHomology

142. Phospholipase D (14:0/16:0) (phosphatidylethanolamine) (PLDPE_MYRS_PALM_c_EXP_2)
   H2O + Phosphatidylethanolamine(14:0/16:0) → 1-tetradecanoyl-2-hexadecanoyl-sn-glycerol-3-phosphate + Ethanolamine + H+  (cytosol)
   Genes: CylT014111-RA
   Note: Reaction included by getModelFromHomology

143. Phospholipase D (14:0/16:1(9Z)) (phosphatidylethanolamine) (PLDPE_MYRS_HDE_c_EXP_2)
   H2O + Phosphatidylethanolamine(14:0/16:1(9Z)) → 1-tetradecanoyl-2-9-hexadecenoyl-sn-glycerol-3-phosphate + Ethanolamine + H+  (cytosol)
   Genes: CylT014111-RA
   Note: Reaction included by getModelFromHomology

144. Phospholipase D (14:0/18:0) (phosphatidylethanolamine) (PLDPE_MYRS_STC_c_EXP_2)
   H2O + Phosphatidylethanolamine(14:0/18:0) → 1-tetradecanoyl-2-octadecanoyl-sn-glycerol-3-phosphate + Ethanolamine + H+  (cytosol)
   Genes: CylT014111-RA
   Note: Reaction included by getModelFromHomology

145. Phospholipase D (14:0/18:1(9Z)) (phosphatidylethanolamine) (PLDPE_MYRS_OLE_c_EXP_2)
   H2O + Phosphatidylethanolamine(14:0/18:1(9Z)) → 1-tetradecanoyl-2-9-octadecenoyl-sn-glycerol-3-phosphate + Ethanolamine + H+  (cytosol)
   Genes: CylT014111-RA
   Note: Reaction included by getModelFromHomology

146. Phospholipase D (14:0/20:5(5Z,8Z,11Z,14Z,17Z)) (phosphatidylethanolamine) (PLDPE_MYRS_EPA_c_EXP_2)
   H2O + Phosphatidylethanolamine(14:0/20:5(5Z,8Z,11Z,14Z,17Z)) → 1-tetradecanoyl-2-5,8,11,14,17-eicosapentaenoyl-sn-glycerol-3-phosphate + Ethanolamine + H+  (cytosol)
   Genes: CylT014111-RA
   Note: Reaction included by getModelFromHomology

147. Phospholipase D (14:0/22:6(4Z,7Z,10Z,13Z,16Z,19Z)) (phosphatidylethanolamine) (PLDPE_MYRS_DHA_c_EXP_2)
   H2O + Phosphatidylethanolamine(14:0/22:6(4Z,7Z,10Z,13Z,16Z,19Z)) → 1-tetradecanoyl-2-4,7,10,13,16,19-docosahexaenoyl-sn-glycerol-3-phosphate + Ethanolamine + H+  (cytosol)
   Genes: CylT014111-RA
   Note: Reaction included by getModelFromHomology

148. Phospholipase D (16:0/14:0) (phosphatidylethanolamine) (PLDPE_PALM_MYRS_c_EXP_2)
   H2O + Phosphatidylethanolamine(16:0/14:0) → 1-hexadecanoyl-2-tetradecanoyl-sn-glycerol-3-phosphate + Ethanolamine + H+  (cytosol)
   Genes: CylT014111-RA
   Note: Reaction included by getModelFromHomology

149. Phospholipase D (16:0/16:0) (phosphatidylethanolamine) (PLDPE_PALM_PALM_c_EXP_2)
   H2O + Phosphatidylethanolamine (dihexadecanoyl, n-C16:0) → 1,2-dihexadecanoyl-sn-glycerol 3-phosphate + Ethanolamine + H+  (cytosol)
   Genes: CylT014111-RA
   Note: Reaction included by getModelFromHomology

150. Phospholipase D (16:0/16:1(9Z)) (phosphatidylethanolamine) (PLDPE_PALM_HDE_c_EXP_2)
   H2O + Phosphatidylethanolamine(16:0/16:1(9Z)) → 1-hexadecanoyl-2-9-hexadecenoyl-sn-glycerol-3-phosphate + Ethanolamine + H+  (cytosol)
   Genes: CylT014111-RA
   Note: Reaction included by getModelFromHomology

151. Phospholipase D (16:0/18:0) (phosphatidylethanolamine) (PLDPE_PALM_STC_c_EXP_2)
   H2O + Phosphatidylethanolamine(16:0/18:0) → 1-hexadecanoyl-2-octadecanoyl-sn-glycerol-3-phosphate + Ethanolamine + H+  (cytosol)
   Genes: CylT014111-RA
   Note: Reaction included by getModelFromHomology

152. Phospholipase D (16:0/18:1(9Z)) (phosphatidylethanolamine) (PLDPE_PALM_OLE_c_EXP_2)
   H2O + Phosphatidylethanolamine(16:0/18:1(9Z)) → 1-hexadecanoyl,2-(9Z)-octadecenoyl-sn-glycerol 3-phosphate + Ethanolamine + H+  (cytosol)
   Genes: CylT014111-RA
   Note: Reaction included by getModelFromHomology

153. Phospholipase D (16:0/20:5(5Z,8Z,11Z,14Z,17Z)) (phosphatidylethanolamine) (PLDPE_PALM_EPA_c_EXP_2)
   H2O + Phosphatidylethanolamine(16:0/20:5(5Z,8Z,11Z,14Z,17Z)) → 1-hexadecanoyl-2-5,8,11,14,17-eicosapentaenoyl-sn-glycerol-3-phosphate + Ethanolamine + H+  (cytosol)
   Genes: CylT014111-RA
   Note: Reaction included by getModelFromHomology

154. Phospholipase D (16:0/22:6(4Z,7Z,10Z,13Z,16Z,19Z)) (phosphatidylethanolamine) (PLDPE_PALM_DHA_c_EXP_2)
   H2O + Phosphatidylethanolamine(16:0/22:6(4Z,7Z,10Z,13Z,16Z,19Z)) → 1-hexadecanoyl-2-4,7,10,13,16,19-docosahexaenoyl-sn-glycerol-3-phosphate + Ethanolamine + H+  (cytosol)
   Genes: CylT014111-RA
   Note: Reaction included by getModelFromHomology

155. Phospholipase D (16:1(9Z)/14:0) (phosphatidylethanolamine) (PLDPE_HDE_MYRS_c_EXP_2)
   H2O + Phosphatidylethanolamine(16:1(9Z)/14:0) → 1-9-hexadecenoyl-2-tetradecanoyl-sn-glycerol-3-phosphate + Ethanolamine + H+  (cytosol)
   Genes: CylT014111-RA
   Note: Reaction included by getModelFromHomology

156. Phospholipase D (16:1(9Z)/16:0) (phosphatidylethanolamine) (PLDPE_HDE_PALM_c_EXP_2)
   H2O + Phosphatidylethanolamine(16:1(9Z)/16:0) → 1-9-Hexadecenoyl-2-Hexadecanoyl-sn-glycerol-3-phosphate + Ethanolamine + H+  (cytosol)
   Genes: CylT014111-RA
   Note: Reaction included by getModelFromHomology

157. Phospholipase D (16:1(9Z)/16:1(9Z)) (phosphatidylethanolamine) (PLDPE_HDE_HDE_c_EXP_2)
   H2O + Phosphatidylethanolamine (dihexadec-9enoyl, n-C16:1) → 1,2-dihexadec-9-enoyl-sn-glycerol 3-phosphate + Ethanolamine + H+  (cytosol)
   Genes: CylT014111-RA
   Note: Reaction included by getModelFromHomology

158. Phospholipase D (16:1(9Z)/18:0) (phosphatidylethanolamine) (PLDPE_HDE_STC_c_EXP_2)
   H2O + Phosphatidylethanolamine(16:1(9Z)/18:0) → 1-9-hexadecenoyl-2-octadecanoyl-sn-glycerol-3-phosphate + Ethanolamine + H+  (cytosol)
   Genes: CylT014111-RA
   Note: Reaction included by getModelFromHomology

159. Phospholipase D (16:1(9Z)/18:1(9Z)) (phosphatidylethanolamine) (PLDPE_HDE_OLE_c_EXP_2)
   H2O + Phosphatidylethanolamine(16:1(9Z)/18:1(9Z)) → 1-9-hexadecenoyl-2-9-octadecenoyl-sn-glycerol-3-phosphate + Ethanolamine + H+  (cytosol)
   Genes: CylT014111-RA
   Note: Reaction included by getModelFromHomology

160. Phospholipase D (16:1(9Z)/20:5(5Z,8Z,11Z,14Z,17Z)) (phosphatidylethanolamine) (PLDPE_HDE_EPA_c_EXP_2)
   H2O + Phosphatidylethanolamine(16:1(9Z)/20:5(5Z,8Z,11Z,14Z,17Z)) → 1-9-hexadecenoyl-2-5,8,11,14,17-eicosapentaenoyl-sn-glycerol-3-phosphate + Ethanolamine + H+  (cytosol)
   Genes: CylT014111-RA
   Note: Reaction included by getModelFromHomology

161. Phospholipase D (16:1(9Z)/22:6(4Z,7Z,10Z,13Z,16Z,19Z)) (phosphatidylethanolamine) (PLDPE_HDE_DHA_c_EXP_2)
   H2O + Phosphatidylethanolamine(16:1(9Z)/22:6(4Z,7Z,10Z,13Z,16Z,19Z)) → 1-9-hexadecenoyl-2-4,7,10,13,16,19-docosahexaenoyl-sn-glycerol-3-phosphate + Ethanolamine + H+  (cytosol)
   Genes: CylT014111-RA
   Note: Reaction included by getModelFromHomology

162. Phospholipase D (18:0/14:0) (phosphatidylethanolamine) (PLDPE_STC_MYRS_c_EXP_2)
   H2O + Phosphatidylethanolamine(18:0/14:0) → 1-octadecanoyl-2-tetradecanoyl-sn-glycerol-3-phosphate + Ethanolamine + H+  (cytosol)
   Genes: CylT014111-RA
   Note: Reaction included by getModelFromHomology

163. Phospholipase D (18:0/16:0) (phosphatidylethanolamine) (PLDPE_STC_PALM_c_EXP_2)
   H2O + Phosphatidylethanolamine(18:0/16:0) → 1-octadecanoyl-2-hexadecanoyl-sn-glycerol-3-phosphate + Ethanolamine + H+  (cytosol)
   Genes: CylT014111-RA
   Note: Reaction included by getModelFromHomology

164. Phospholipase D (18:0/16:1(9Z)) (phosphatidylethanolamine) (PLDPE_STC_HDE_c_EXP_2)
   H2O + Phosphatidylethanolamine(18:0/16:1(9Z)) → 1-octadecanoyl-2-9-hexadecenoyl-sn-glycerol-3-phosphate + Ethanolamine + H+  (cytosol)
   Genes: CylT014111-RA
   Note: Reaction included by getModelFromHomology

165. Phospholipase D (18:0/18:0) (phosphatidylethanolamine) (PLDPE_STC_STC_c_EXP_2)
   H2O + Phosphatidylethanolamine (dioctadecanoyl, n-C18:0) → 1,2-dioctadecanoyl-sn-glycerol 3-phosphate + Ethanolamine + H+  (cytosol)
   Genes: CylT014111-RA
   Note: Reaction included by getModelFromHomology

166. Phospholipase D (18:0/20:5(5Z,8Z,11Z,14Z,17Z)) (phosphatidylethanolamine) (PLDPE_STC_EPA_c_EXP_2)
   H2O + Phosphatidylethanolamine(18:0/20:5(5Z,8Z,11Z,14Z,17Z)) → 1-octadecanoyl-2-5,8,11,14,17-eicosapentaenoyl-sn-glycerol-3-phosphate + Ethanolamine + H+  (cytosol)
   Genes: CylT014111-RA
   Note: Reaction included by getModelFromHomology

167. Phospholipase D (18:0/22:6(4Z,7Z,10Z,13Z,16Z,19Z)) (phosphatidylethanolamine) (PLDPE_STC_DHA_c_EXP_2)
   H2O + Phosphatidylethanolamine(18:0/22:6(4Z,7Z,10Z,13Z,16Z,19Z)) → 1-octadecanoyl-2-4,7,10,13,16,19-docosahexaenoyl-sn-glycerol-3-phosphate + Ethanolamine + H+  (cytosol)
   Genes: CylT014111-RA
   Note: Reaction included by getModelFromHomology

168. Phospholipase D (18:1(9Z)/14:0) (phosphatidylethanolamine) (PLDPE_OLE_MYRS_c_EXP_2)
   H2O + Phosphatidylethanolamine(18:1(9Z)/14:0) → 1-9-octadecenoyl-2-tetradecanoyl-sn-glycerol-3-phosphate + Ethanolamine + H+  (cytosol)
   Genes: CylT014111-RA
   Note: Reaction included by getModelFromHomology

169. Phospholipase D (18:1(9Z)/16:0) (phosphatidylethanolamine) (PLDPE_OLE_PALM_c_EXP_2)
   H2O + Phosphatidylethanolamine(18:1(9Z)/16:0) → 1-(9Z)-octadecenoyl,2-hexadecanoyl-sn-glycerol 3-phosphate + Ethanolamine + H+  (cytosol)
   Genes: CylT014111-RA
   Note: Reaction included by getModelFromHomology

170. Phospholipase D (18:1(9Z)/16:1(9Z)) (phosphatidylethanolamine) (PLDPE_OLE_HDE_c_EXP_2)
   H2O + Phosphatidylethanolamine(18:1(9Z)/16:1(9Z)) → 1-(9Z)-octadecenoyl,2-(9Z)-hexadecenoyl-sn-glycerol 3-phosphate + Ethanolamine + H+  (cytosol)
   Genes: CylT014111-RA
   Note: Reaction included by getModelFromHomology

171. Phospholipase D (18:1(9Z)/18:0) (phosphatidylethanolamine) (PLDPE_OLE_STC_c_EXP_2)
   H2O + Phosphatidylethanolamine(18:1(9Z)/18:0) → 1-9-octadecenoyl-2-octadecanoyl-sn-glycerol-3-phosphate + Ethanolamine + H+  (cytosol)
   Genes: CylT014111-RA
   Note: Reaction included by getModelFromHomology

172. Phospholipase D (18:1(9Z)/18:1(9Z)) (phosphatidylethanolamine) (PLDPE_OLE_OLE_c_EXP_2)
   H2O + Phosphatidylethanolamine(18:1(9Z)/18:1(9Z)) → 1,2-dioctadec-9-enoyl-sn-glycerol 3-phosphate + Ethanolamine + H+  (cytosol)
   Genes: CylT014111-RA
   Note: Reaction included by getModelFromHomology

173. Phospholipase D (18:1(9Z)/20:5(5Z,8Z,11Z,14Z,17Z)) (phosphatidylethanolamine) (PLDPE_OLE_EPA_c_EXP_2)
   H2O + Phosphatidylethanolamine(18:1(9Z)/20:5(5Z,8Z,11Z,14Z,17Z)) → 1-9-octadecenoyl-2-5,8,11,14,17-eicosapentaenoyl-sn-glycerol-3-phosphate + Ethanolamine + H+  (cytosol)
   Genes: CylT014111-RA
   Note: Reaction included by getModelFromHomology

174. Phospholipase D (18:1(9Z)/22:6(4Z,7Z,10Z,13Z,16Z,19Z)) (phosphatidylethanolamine) (PLDPE_OLE_DHA_c_EXP_2)
   H2O + Phosphatidylethanolamine(18:1(9Z)/22:6(4Z,7Z,10Z,13Z,16Z,19Z)) → 1-9-octadecenoyl-2-4,7,10,13,16,19-docosahexaenoyl-sn-glycerol-3-phosphate + Ethanolamine + H+  (cytosol)
   Genes: CylT014111-RA
   Note: Reaction included by getModelFromHomology

175. Phospholipase D (20:5(5Z,8Z,11Z,14Z,17Z)/14:0) (phosphatidylethanolamine) (PLDPE_EPA_MYRS_c_EXP_2)
   H2O + Phosphatidylethanolamine(20:5(5Z,8Z,11Z,14Z,17Z)/14:0) → 1-5,8,11,14,17-eicosapentaenoyl-2-tetradecanoyl-sn-glycerol-3-phosphate + Ethanolamine + H+  (cytosol)
   Genes: CylT014111-RA
   Note: Reaction included by getModelFromHomology

176. Phospholipase D (20:5(5Z,8Z,11Z,14Z,17Z)/16:0) (phosphatidylethanolamine) (PLDPE_EPA_PALM_c_EXP_2)
   H2O + Phosphatidylethanolamine(20:5(5Z,8Z,11Z,14Z,17Z)/16:0) → 1-5,8,11,14,17-eicosapentaenoyl-2-hexadecanoyl-sn-glycerol-3-phosphate + Ethanolamine + H+  (cytosol)
   Genes: CylT014111-RA
   Note: Reaction included by getModelFromHomology

177. Phospholipase D (20:5(5Z,8Z,11Z,14Z,17Z)/16:1(9Z)) (phosphatidylethanolamine) (PLDPE_EPA_HDE_c_EXP_2)
   H2O + Phosphatidylethanolamine(20:5(5Z,8Z,11Z,14Z,17Z)/16:1(9Z)) → 1-5,8,11,14,17-eicosapentaenoyl-2-9-hexadecenoyl-sn-glycerol-3-phosphate + Ethanolamine + H+  (cytosol)
   Genes: CylT014111-RA
   Note: Reaction included by getModelFromHomology

178. Phospholipase D (20:5(5Z,8Z,11Z,14Z,17Z)/18:0) (phosphatidylethanolamine) (PLDPE_EPA_STC_c_EXP_2)
   H2O + Phosphatidylethanolamine(20:5(5Z,8Z,11Z,14Z,17Z)/18:0) → 1-5,8,11,14,17-eicosapentaenoyl-2-octadecanoyl-sn-glycerol-3-phosphate + Ethanolamine + H+  (cytosol)
   Genes: CylT014111-RA
   Note: Reaction included by getModelFromHomology

179. Phospholipase D (20:5(5Z,8Z,11Z,14Z,17Z)/18:1(9Z)) (phosphatidylethanolamine) (PLDPE_EPA_OLE_c_EXP_2)
   H2O + Phosphatidylethanolamine(20:5(5Z,8Z,11Z,14Z,17Z)/18:1(9Z)) → 1-5,8,11,14,17-eicosapentaenoyl-2-9-octadecenoyl-sn-glycerol-3-phosphate + Ethanolamine + H+  (cytosol)
   Genes: CylT014111-RA
   Note: Reaction included by getModelFromHomology

180. Phospholipase D (20:5(5Z,8Z,11Z,14Z,17Z)/20:5(5Z,8Z,11Z,14Z,17Z)) (phosphatidylethanolamine) (PLDPE_EPA_EPA_c_EXP_2)
   H2O + Phosphatidylethanolamine(20:5(5Z,8Z,11Z,14Z,17Z)/20:5(5Z,8Z,11Z,14Z,17Z)) → 1-5,8,11,14,17-eicosapentaenoyl-2-5,8,11,14,17-eicosapentaenoyl-sn-glycerol-3-phosphate + Ethanolamine + H+  (cytosol)
   Genes: CylT014111-RA
   Note: Reaction included by getModelFromHomology

181. Phospholipase D (20:5(5Z,8Z,11Z,14Z,17Z)/22:6(4Z,7Z,10Z,13Z,16Z,19Z)) (phosphatidylethanolamine) (PLDPE_EPA_DHA_c_EXP_2)
   H2O + Phosphatidylethanolamine(20:5(5Z,8Z,11Z,14Z,17Z)/22:6(4Z,7Z,10Z,13Z,16Z,19Z)) → 1-5,8,11,14,17-eicosapentaenoyl-2-4,7,10,13,16,19-docosahexaenoyl-sn-glycerol-3-phosphate + Ethanolamine + H+  (cytosol)
   Genes: CylT014111-RA
   Note: Reaction included by getModelFromHomology

182. Phospholipase D (22:6(4Z,7Z,10Z,13Z,16Z,19Z)/14:0) (phosphatidylethanolamine) (PLDPE_DHA_MYRS_c_EXP_2)
   H2O + Phosphatidylethanolamine(22:6(4Z,7Z,10Z,13Z,16Z,19Z)/14:0) → 1-4,7,10,13,16,19-docosahexaenoyl-2-tetradecanoyl-sn-glycerol-3-phosphate + Ethanolamine + H+  (cytosol)
   Genes: CylT014111-RA
   Note: Reaction included by getModelFromHomology

183. Phospholipase D (22:6(4Z,7Z,10Z,13Z,16Z,19Z)/16:0) (phosphatidylethanolamine) (PLDPE_DHA_PALM_c_EXP_2)
   H2O + Phosphatidylethanolamine(22:6(4Z,7Z,10Z,13Z,16Z,19Z)/16:0) → 1-4,7,10,13,16,19-docosahexaenoyl-2-hexadecanoyl-sn-glycerol-3-phosphate + Ethanolamine + H+  (cytosol)
   Genes: CylT014111-RA
   Note: Reaction included by getModelFromHomology

184. Phospholipase D (22:6(4Z,7Z,10Z,13Z,16Z,19Z)/16:1(9Z)) (phosphatidylethanolamine) (PLDPE_DHA_HDE_c_EXP_2)
   H2O + Phosphatidylethanolamine(22:6(4Z,7Z,10Z,13Z,16Z,19Z)/16:1(9Z)) → 1-4,7,10,13,16,19-docosahexaenoyl-2-9-hexadecenoyl-sn-glycerol-3-phosphate + Ethanolamine + H+  (cytosol)
   Genes: CylT014111-RA
   Note: Reaction included by getModelFromHomology

185. Phospholipase D (22:6(4Z,7Z,10Z,13Z,16Z,19Z)/18:0) (phosphatidylethanolamine) (PLDPE_DHA_STC_c_EXP_2)
   H2O + Phosphatidylethanolamine(22:6(4Z,7Z,10Z,13Z,16Z,19Z)/18:0) → 1-4,7,10,13,16,19-docosahexaenoyl-2-octadecanoyl-sn-glycerol-3-phosphate + Ethanolamine + H+  (cytosol)
   Genes: CylT014111-RA
   Note: Reaction included by getModelFromHomology

186. Phospholipase D (22:6(4Z,7Z,10Z,13Z,16Z,19Z)/18:1(9Z)) (phosphatidylethanolamine) (PLDPE_DHA_OLE_c_EXP_2)
   H2O + Phosphatidylethanolamine(22:6(4Z,7Z,10Z,13Z,16Z,19Z)/18:1(9Z)) → 1-4,7,10,13,16,19-docosahexaenoyl-2-9-octadecenoyl-sn-glycerol-3-phosphate + Ethanolamine + H+  (cytosol)
   Genes: CylT014111-RA
   Note: Reaction included by getModelFromHomology

187. Phospholipase D (22:6(4Z,7Z,10Z,13Z,16Z,19Z)/20:5(5Z,8Z,11Z,14Z,17Z)) (phosphatidylethanolamine) (PLDPE_DHA_EPA_c_EXP_2)
   H2O + Phosphatidylethanolamine(22:6(4Z,7Z,10Z,13Z,16Z,19Z)/20:5(5Z,8Z,11Z,14Z,17Z)) → 1-4,7,10,13,16,19-docosahexaenoyl-2-5,8,11,14,17-eicosapentaenoyl-sn-glycerol-3-phosphate + Ethanolamine + H+  (cytosol)
   Genes: CylT014111-RA
   Note: Reaction included by getModelFromHomology

188. Phospholipase D (22:6(4Z,7Z,10Z,13Z,16Z,19Z)/22:6(4Z,7Z,10Z,13Z,16Z,19Z)) (phosphatidylethanolamine) (PLDPE_DHA_DHA_c_EXP_2)
   H2O + Phosphatidylethanolamine(22:6(4Z,7Z,10Z,13Z,16Z,19Z)/22:6(4Z,7Z,10Z,13Z,16Z,19Z)) → 1-4,7,10,13,16,19-docosahexaenoyl-2-4,7,10,13,16,19-docosahexaenoyl-sn-glycerol-3-phosphate + Ethanolamine + H+  (cytosol)
   Genes: CylT014111-RA
   Note: Reaction included by getModelFromHomology

189. Phospholipase D (14:0/18:2(9Z,12Z)) (phosphatidylethanolamine) (PLDPE_MYRS_LNA_c_EXP_2)
   H2O + Phosphatidylethanolamine(14:0/18:2(9Z,12Z)) → 1-tetradecanoyl-2-9,12-octadecadienoyl-sn-glycerol-3-phosphate + Ethanolamine + H+  (cytosol)
   Genes: CylT014111-RA
   Note: Reaction included by getModelFromHomology

190. Phospholipase D (16:0/18:2(9Z,12Z)) (phosphatidylethanolamine) (PLDPE_PALM_LNA_c_EXP_2)
   H2O + Phosphatidylethanolamine(16:0/18:2(9Z,12Z)) → 1-hexadecanoyl-2-9,12-octadecadienoyl-sn-glycerol-3-phosphate + Ethanolamine + H+  (cytosol)
   Genes: CylT014111-RA
   Note: Reaction included by getModelFromHomology

191. Phospholipase D (16:1(9Z)/18:2(9Z,12Z)) (phosphatidylethanolamine) (PLDPE_HDE_LNA_c_EXP_2)
   H2O + Phosphatidylethanolamine(16:1(9Z)/18:2(9Z,12Z)) → 1-9-hexadecenoyl-2-9,12-octadecadienoyl-sn-glycerol-3-phosphate + Ethanolamine + H+  (cytosol)
   Genes: CylT014111-RA
   Note: Reaction included by getModelFromHomology

192. Phospholipase D (18:0/18:2(9Z,12Z)) (phosphatidylethanolamine) (PLDPE_STC_LNA_c_EXP_2)
   H2O + Phosphatidylethanolamine(18:0/18:2(9Z,12Z)) → 1-octadecanoyl-2-9,12-octadecadienoyl-sn-glycerol-3-phosphate + Ethanolamine + H+  (cytosol)
   Genes: CylT014111-RA
   Note: Reaction included by getModelFromHomology

193. Phospholipase D (18:2(9Z,12Z)/14:0) (phosphatidylethanolamine) (PLDPE_LNA_MYRS_c_EXP_2)
   H2O + Phosphatidylethanolamine(18:2(9Z,12Z)/14:0) → 1-9,12-octadecadienoyl-2-tetradecanoyl-sn-glycerol-3-phosphate + Ethanolamine + H+  (cytosol)
   Genes: CylT014111-RA
   Note: Reaction included by getModelFromHomology

194. Phospholipase D (18:2(9Z,12Z)/16:0) (phosphatidylethanolamine) (PLDPE_LNA_PALM_c_EXP_2)
   H2O + Phosphatidylethanolamine(18:2(9Z,12Z)/16:0) → 1-9,12-octadecadienoyl-2-hexadecanoyl-sn-glycerol-3-phosphate + Ethanolamine + H+  (cytosol)
   Genes: CylT014111-RA
   Note: Reaction included by getModelFromHomology

195. Phospholipase D (18:2(9Z,12Z)/16:1(9Z)) (phosphatidylethanolamine) (PLDPE_LNA_HDE_c_EXP_2)
   H2O + Phosphatidylethanolamine(18:2(9Z,12Z)/16:1(9Z)) → 1-9,12-octadecadienoyl-2-9-hexadecenoyl-sn-glycerol-3-phosphate + Ethanolamine + H+  (cytosol)
   Genes: CylT014111-RA
   Note: Reaction included by getModelFromHomology

196. Phospholipase D (18:2(9Z,12Z)/18:0) (phosphatidylethanolamine) (PLDPE_LNA_STC_c_EXP_2)
   H2O + Phosphatidylethanolamine(18:2(9Z,12Z)/18:0) → 1-9,12-octadecadienoyl-2-octadecanoyl-sn-glycerol-3-phosphate + Ethanolamine + H+  (cytosol)
   Genes: CylT014111-RA
   Note: Reaction included by getModelFromHomology

197. Phospholipase D (18:2(9Z,12Z)/18:1(9Z)) (phosphatidylethanolamine) (PLDPE_LNA_OLE_c_EXP_2)
   H2O + Phosphatidylethanolamine(18:2(9Z,12Z)/18:1(9Z)) → 1-9,12-octadecadienoyl-2-9-octadecenoyl-sn-glycerol-3-phosphate + Ethanolamine + H+  (cytosol)
   Genes: CylT014111-RA
   Note: Reaction included by getModelFromHomology

198. Phospholipase D (18:2(9Z,12Z)/18:2(9Z,12Z)) (phosphatidylethanolamine) (PLDPE_LNA_LNA_c_EXP_2)
   H2O + Phosphatidylethanolamine(18:2(9Z,12Z)/18:2(9Z,12Z)) → 1,2-dioctadec-9-12-dienoyl-sn-glycerol 3-phosphate + Ethanolamine + H+  (cytosol)
   Genes: CylT014111-RA
   Note: Reaction included by getModelFromHomology

199. Phospholipase D (18:1(9Z)/18:2(9Z,12Z)) (phosphatidylethanolamine) (PLDPE_OLE_LNA_c_EXP_2)
   H2O + Phosphatidylethanolamine(18:1(9Z)/18:2(9Z,12Z)) → 1-9-octadecenoyl-2-9,12-octadecadienoyl-sn-glycerol-3-phosphate + Ethanolamine + H+  (cytosol)
   Genes: CylT014111-RA
   Note: Reaction included by getModelFromHomology

200. Phospholipase D (18:2(9Z,12Z)/20:5(5Z,8Z,11Z,14Z,17Z)) (phosphatidylethanolamine) (PLDPE_LNA_EPA_c_EXP_2)
   H2O + Phosphatidylethanolamine(18:2(9Z,12Z)/20:5(5Z,8Z,11Z,14Z,17Z)) → 1-9,12-octadecadienoyl-2-5,8,11,14,17-eicosapentaenoyl-sn-glycerol-3-phosphate + Ethanolamine + H+  (cytosol)
   Genes: CylT014111-RA
   Note: Reaction included by getModelFromHomology

201. Phospholipase D (18:2(9Z,12Z)/22:6(4Z,7Z,10Z,13Z,16Z,19Z)) (phosphatidylethanolamine) (PLDPE_LNA_DHA_c_EXP_2)
   H2O + Phosphatidylethanolamine(18:2(9Z,12Z)/22:6(4Z,7Z,10Z,13Z,16Z,19Z)) → 1-9,12-octadecadienoyl-2-4,7,10,13,16,19-docosahexaenoyl-sn-glycerol-3-phosphate + Ethanolamine + H+  (cytosol)
   Genes: CylT014111-RA
   Note: Reaction included by getModelFromHomology

202. Phospholipase D (20:5(5Z,8Z,11Z,14Z,17Z)/18:2(9Z,12Z)) (phosphatidylethanolamine) (PLDPE_EPA_LNA_c_EXP_2)
   H2O + Phosphatidylethanolamine(20:5(5Z,8Z,11Z,14Z,17Z)/18:2(9Z,12Z)) → 1-5,8,11,14,17-eicosapentaenoyl-2-9,12-octadecadienoyl-sn-glycerol-3-phosphate + Ethanolamine + H+  (cytosol)
   Genes: CylT014111-RA
   Note: Reaction included by getModelFromHomology

203. Phospholipase D (22:6(4Z,7Z,10Z,13Z,16Z,19Z)/18:2(9Z,12Z)) (phosphatidylethanolamine) (PLDPE_DHA_LNA_c_EXP_2)
   H2O + Phosphatidylethanolamine(22:6(4Z,7Z,10Z,13Z,16Z,19Z)/18:2(9Z,12Z)) → 1-4,7,10,13,16,19-docosahexaenoyl-2-9,12-octadecadienoyl-sn-glycerol-3-phosphate + Ethanolamine + H+  (cytosol)
   Genes: CylT014111-RA
   Note: Reaction included by getModelFromHomology

204. Phospholipase D (14:0/18:3(6Z,9Z,12Z)) (phosphatidylethanolamine) (PLDPE_MYRS_GLNA_c_EXP_2)
   H2O + Phosphatidylethanolamine(14:0/18:3(6Z,9Z,12Z)) → 1-tetradecanoyl-2-6,9,12-octadecatrienoyl-sn-glycerol-3-phosphate + Ethanolamine + H+  (cytosol)
   Genes: CylT014111-RA
   Note: Reaction included by getModelFromHomology

205. Phospholipase D (16:0/18:3(6Z,9Z,12Z)) (phosphatidylethanolamine) (PLDPE_PALM_GLNA_c_EXP_2)
   H2O + Phosphatidylethanolamine(16:0/18:3(6Z,9Z,12Z)) → 1-hexadecanoyl-2-6,9,12-octadecatrienoyl-sn-glycerol-3-phosphate + Ethanolamine + H+  (cytosol)
   Genes: CylT014111-RA
   Note: Reaction included by getModelFromHomology

206. Phospholipase D (16:1(9Z)/18:3(6Z,9Z,12Z)) (phosphatidylethanolamine) (PLDPE_HDE_GLNA_c_EXP_2)
   H2O + Phosphatidylethanolamine(16:1(9Z)/18:3(6Z,9Z,12Z)) → 1-9-hexadecenoyl-2-6,9,12-octadecatrienoyl-sn-glycerol-3-phosphate + Ethanolamine + H+  (cytosol)
   Genes: CylT014111-RA
   Note: Reaction included by getModelFromHomology

207. Phospholipase D (18:0/18:3(6Z,9Z,12Z)) (phosphatidylethanolamine) (PLDPE_STC_GLNA_c_EXP_2)
   H2O + Phosphatidylethanolamine(18:0/18:3(6Z,9Z,12Z)) → 1-octadecanoyl-2-6,9,12-octadecatrienoyl-sn-glycerol-3-phosphate + Ethanolamine + H+  (cytosol)
   Genes: CylT014111-RA
   Note: Reaction included by getModelFromHomology

208. Phospholipase D (18:2(9Z,12Z)/18:3(6Z,9Z,12Z)) (phosphatidylethanolamine) (PLDPE_LNA_GLNA_c_EXP_2)
   H2O + Phosphatidylethanolamine(18:2(9Z,12Z)/18:3(6Z,9Z,12Z)) → 1-9,12-octadecadienoyl-2-6,9,12-octadecatrienoyl-sn-glycerol-3-phosphate + Ethanolamine + H+  (cytosol)
   Genes: CylT014111-RA
   Note: Reaction included by getModelFromHomology

209. Phospholipase D (18:1(9Z)/18:3(6Z,9Z,12Z)) (phosphatidylethanolamine) (PLDPE_OLE_GLNA_c_EXP_2)
   H2O + Phosphatidylethanolamine(18:1(9Z)/18:3(6Z,9Z,12Z)) → 1-9-octadecenoyl-2-6,9,12-octadecatrienoyl-sn-glycerol-3-phosphate + Ethanolamine + H+  (cytosol)
   Genes: CylT014111-RA
   Note: Reaction included by getModelFromHomology

210. Phospholipase D (20:5(5Z,8Z,11Z,14Z,17Z)/18:3(6Z,9Z,12Z)) (phosphatidylethanolamine) (PLDPE_EPA_GLNA_c_EXP_2)
   H2O + Phosphatidylethanolamine(20:5(5Z,8Z,11Z,14Z,17Z)/18:3(6Z,9Z,12Z)) → 1-5,8,11,14,17-eicosapentaenoyl-2-6,9,12-octadecatrienoyl-sn-glycerol-3-phosphate + Ethanolamine + H+  (cytosol)
   Genes: CylT014111-RA
   Note: Reaction included by getModelFromHomology

211. Phospholipase D (22:6(4Z,7Z,10Z,13Z,16Z,19Z)/18:3(6Z,9Z,12Z)) (phosphatidylethanolamine) (PLDPE_DHA_GLNA_c_EXP_2)
   H2O + Phosphatidylethanolamine(22:6(4Z,7Z,10Z,13Z,16Z,19Z)/18:3(6Z,9Z,12Z)) → 1-4,7,10,13,16,19-docosahexaenoyl-2-6,9,12-octadecatrienoyl-sn-glycerol-3-phosphate + Ethanolamine + H+  (cytosol)
   Genes: CylT014111-RA
   Note: Reaction included by getModelFromHomology

212. Phospholipase D (14:0/18:3(9Z,12Z,15Z)) (phosphatidylethanolamine) (PLDPE_MYRS_ALNA_c_EXP_2)
   H2O + Phosphatidylethanolamine(14:0/18:3(9Z,12Z,15Z)) → 1-tetradecanoyl-2-9,12,15-octadecatrienoyl-sn-glycerol-3-phosphate + Ethanolamine + H+  (cytosol)
   Genes: CylT014111-RA
   Note: Reaction included by getModelFromHomology

213. Phospholipase D (16:0/18:3(9Z,12Z,15Z)) (phosphatidylethanolamine) (PLDPE_PALM_ALNA_c_EXP_2)
   H2O + Phosphatidylethanolamine(16:0/18:3(9Z,12Z,15Z)) → 1-hexadecanoyl-2-9,12,15-octadecatrienoyl-sn-glycerol-3-phosphate + Ethanolamine + H+  (cytosol)
   Genes: CylT014111-RA
   Note: Reaction included by getModelFromHomology

214. Phospholipase D (16:1(9Z)/18:3(9Z,12Z,15Z)) (phosphatidylethanolamine) (PLDPE_HDE_ALNA_c_EXP_2)
   H2O + Phosphatidylethanolamine(16:1(9Z)/18:3(9Z,12Z,15Z)) → 1-9-hexadecenoyl-2-9,12,15-octadecatrienoyl-sn-glycerol-3-phosphate + Ethanolamine + H+  (cytosol)
   Genes: CylT014111-RA
   Note: Reaction included by getModelFromHomology

215. Phospholipase D (18:0/18:3(9Z,12Z,15Z)) (phosphatidylethanolamine) (PLDPE_STC_ALNA_c_EXP_2)
   H2O + Phosphatidylethanolamine(18:0/18:3(9Z,12Z,15Z)) → 1-octadecanoyl-2-9,12,15-octadecatrienoyl-sn-glycerol-3-phosphate + Ethanolamine + H+  (cytosol)
   Genes: CylT014111-RA
   Note: Reaction included by getModelFromHomology